Alanine and Aspartate Metabolism in Fenollaria timonensis GD5
Subsystem of EMBL GEMs Fenollaria timonensis GD5, a genome-scale metabolic model of Fenollaria timonensis GD5. It holds 3 reactions and 3 genes.
The model file names no subsystems; reactions are grouped by the subsystem or pathway that their identifiers have in BiGG, VMH, KEGG or MetaCyc, so a group may be only a fragment of its pathway.

- L-Alanine ⇌ D-Alanine in the cytosol. Alanine racemase (EC 5.1.1.1), encoded by WP_058260309.1.
- L-Asparagine + H2O → L-Aspartate + Ammonium in the cytosol. L-asparaginase (EC 3.5.1.38), encoded by WP_058259662.1.
- L-Aspartate → Fumarate + Ammonium in the cytosol. L-aspartase (EC 4.3.1.1), encoded by WP_058259884.1.

Genes: WP_058260309.1, WP_058259662.1, WP_058259884.1